Cell wall biosynthesis in Peptostreptococcus anaerobius DSM 2949
Subsystem of AGORA 1.03 Peptostreptococcus anaerobius DSM 2949, a genome-scale metabolic model of Peptostreptococcus anaerobius DSM 2949. It holds 61 reactions and 24 genes.

reaction | equation | compartment | EC | gene rule | PMID
CDPEAS: R07384 | CMP + 2 H+ + Plasmenylethanolamine <=> 1-Alkenyl-2-acylglycerol + CDP-ethanolamine(1-) | cytosol | - | g.29656.CDS.1414 | -
CDPGLYCGPT: CDP-glycerol polyglycerophosphate glycerophosphotransferase | N-Acetyl-beta-D-mannosaminyl-1,4-N-acetyl-D- glucosaminyldiphosphoundecaprenol + 45 CDPglycerol <=> 45 CMP + 45 H+ + Prenol-45n teichoic acid | cytosol | - | unknown gene | -
ALAPGPL: D-alanine-polyphosphoribitol ligase | 45 D-alanine + 45 ATP + Prenol-45n teichoic acid => 45 AMP + 45 H2O + 45 Diphosphate + Prenol-45n teichoic acid-alanine substituted | cytosol | - | g.29656.CDS.606 and g.29656.CDS.919 and g.29656.CDS.30 and g.29656.CDS.240 | -
TECAAE: Teichoic acid D-alanine substituted export | Peptidoglycan polymer (n-1 subunits) + Prenol-45n teichoic acid-alanine substituted <=> glycerol teichoic acid (n=45), linked, D-ala substituted + Undecaprenyl phosphate | cytosol | - | unknown gene | -
ACGAMT: UDP-N-acetylglucosamine:undecaprenylphosphate N-acetylglucosamine -1-phosphate transferase | UDP-N-acetyl-alpha-D-glucosamine(2-) + Undecaprenyl phosphate => UMP + Undecaprenyl diphospho N-acetyl-glucosamine | cytosol | - | unknown gene | -
TECA4S: Minor teichoic acid synthesis (n=30) | H2O + 30 UDP-N-acetyl-D-galactosamine(2-) + 30 UDPglucose <=> minor teichoic acid (acetylgalactosamine glucose phosphate, n=30) + 30 UDP + 30 UMP | cytosol | - | unknown gene | -
TEICH45: teichuronic acid n=45 unlinked GalNAc-GlcA repeated | 45 UDP-N-acetyl-D-galactosamine(2-) + 45 UDP-D-glucuronate <=> 45 H+ + teichuronic acid (GlcA + GalNac, 45 repeating unit) + 45 UDP + 45 UMP | cytosol | - | unknown genes and (g.29656.CDS.471 or g.29656.CDS.296) and unknown genes | -
PAPPT2: phospho-N-acetylmuramoyl-pentapeptide-transferase (gamma-glutamate) | UDP-N-acetylmuramoyl-L-alanyl-gamma-D-glutamyl-L-lysyl-D-alanyl-D-alanine + Undecaprenyl phosphate => Undecaprenyl-diphospho-N-acetylmuramoyl-L-alanyl-gamma-D-glutamyl-L-lysyl-D-alanyl-D-alanine + UMP | cytosol | 2.7.8.13 | g.29656.CDS.1414 | -
UAGPT2: UDP-N-acetylglucosamine-N-acetylmuramyl-(pentapeptide)pyrophosphoryl-undecaprenol N-acetylglucosamine transferase | Undecaprenyl-diphospho-N-acetylmuramoyl-L-alanyl-gamma-D-glutamyl-L-lysyl-D-alanyl-D-alanine + UDP-N-acetyl-alpha-D-glucosamine(2-) => H+ + Undecaprenyl-diphospho-N-acetylmuramoyl-(N-acetylglucosamine)-L-alanyl-gamma-D-glutamyl-L-lysyl-D-alanyl-D-alanine + UDP | cytosol | 2.4.1.227 | g.29656.CDS.1629 | -
PAPPT3: phospho-N-acetylmuramoyl-pentapeptide-transferase (meso-2,6-diaminopimelate) | Undecaprenyl phosphate + UDP-N-acetylmuramoyl-L-alanyl-D-glutamyl-meso-2,6-diaminopimeloyl-D-alanyl-D-alanine => Undecaprenyl-diphospho-N-acetylmuramoyl-L-alanyl-D-glutamyl-meso-2,6-diaminopimeloyl-D-alanyl-D-alanine + UMP | cytosol | 2.7.8.13 | g.29656.CDS.1414 | -
UAGPT3: UDP-N-acetylglucosamine-N-acetylmuramyl-(pentapeptide)pyrophosphoryl-undecaprenol N-acetylglucosamine transferase | UDP-N-acetyl-alpha-D-glucosamine(2-) + Undecaprenyl-diphospho-N-acetylmuramoyl-L-alanyl-D-glutamyl-meso-2,6-diaminopimeloyl-D-alanyl-D-alanine => H+ + Undecaprenyl-diphospho-N-acetylmuramoyl-(N-acetylglucosamine)-L-ala-D-glu-meso-2,6-diaminopimeloyl-D-ala-D-ala + UDP | cytosol | 2.4.1.227 | g.29656.CDS.1629 | -
PEPGLY: Peptidoglycan subunit synthesis | Peptidoglycan polymer (n-1 subunits) + H+ + Undecaprenyl-diphospho-N-acetylmuramoyl-(N-acetylglucosamine)-L-ala-D-glu-meso-2,6-diaminopimeloyl-D-ala-D-ala => Peptidoglycan polymer (n subunits) + CO2 + Undecaprenyl diphosphate | cytosol | - | g.29656.CDS.1042 or g.29656.CDS.1526 or g.29656.CDS.445 | -
UDCPDP: undecaprenyl-diphosphatase | H2O + Undecaprenyl diphosphate => H+ + phosphate + Undecaprenyl phosphate | cytosol | - | g.29656.CDS.1157 | -
TECAGE: Teichoic acid glucose substituted export | Peptidoglycan polymer (n-1 subunits) + Prenol-45n teichoic acid-glucose substituted <=> glycerol teichoic acid (n=45), linked, glucose substituted + Undecaprenyl phosphate | cytosol | - | unknown gene | -
TECAUE: Teichoic acid unsubstituted export | Peptidoglycan polymer (n-1 subunits) + Prenol-45n teichoic acid <=> glycerol teichoic acid (n=45), linked, unsubstituted + Undecaprenyl phosphate | cytosol | - | unknown gene | -
PGPGT: Polyglycerol-phosphate alpha-glucosyltransferase | Prenol-45n teichoic acid + 45 UDPglucose <=> 45 H+ + Prenol-45n teichoic acid-glucose substituted + 45 UDP | cytosol | - | unknown gene | -
ETHAAL: Ethanolamine ammonia-lyase | Ethanolamine => acetaldehyde + Ammonium | cytosol | 4.3.1.7 | g.29656.CDS.1647 | -
ETHAP: Ethanolamine phosphorylase | Ethanolamine + phosphate => (2-Aminoethyl)phosphonate + Hydrogen peroxide | cytosol | - | g.29656.CDS.773 | -
G1PACT: glucosamine-1-phosphate N-acetyltransferase | Acetyl-CoA + D-Glucosamine 1-phosphate => N-Acetyl-D-glucosamine 1-phosphate + CoA + H+ | cytosol | 2.3.1.157, 2.3.1.4 | 1122950.3.peg.1077 | -
HDG3PACT: Hexadecanoyl(palmitoyl)-glycerol-3-phosphate O-acyltransferase | Glycerol 3-phosphate + fa6coa,Iso-C16:0 CoA Isohexadecanoyl-CoA <=> 1-hexadecanoyl-sn-glycerol 3-phosphate + CoA | cytosol | - | g.29656.CDS.77 and g.29656.CDS.1272 | -
IHDUDPMG: isoheptadecanoyl-UDP-glucosyltransferase (monoglucosyl) | 1,2-Diisoheptadecanoyl-sn-glycerol + UDPglucose <=> H+ + Monoglucosyl-1,2 diisoheptadecanoylglycerol + UDP | cytosol | - | g.29656.CDS.1195 | -
IHDUDPG: isoheptadecanoyl-UDP-glucosyltransferase (diglucosyl) | Monoglucosyl-1,2 diisoheptadecanoylglycerol + UDPglucose <=> Diglucosyl-1,2 diisoheptadecanoylglycerol + H+ + UDP | cytosol | - | g.29656.CDS.1195 | -
TECA1SI17: isoheptadecanoyl-lipoteichoic acid synthesis (n=24), linked, unsubstituted | 24 CDPglycerol + Diglucosyl-1,2 diisoheptadecanoylglycerol <=> 24 CMP + 24 H+ + Isoheptadecanoyllipoteichoic acid (n=24), linked, unsubstituted | cytosol | - | unknown gene | -
TECA2SI17: Isoheptadecanoyl-lipoteichoic acid synthesis n=24 linked glucose substituted | Isoheptadecanoyllipoteichoic acid (n=24), linked, unsubstituted + 24 UDPglucose <=> 24 H+ + Isoheptadecanoyllipoteichoic acid (n=24), linked, glucose substituted + 24 UDP | cytosol | - | unknown gene | -
TECA3SI17: Isoheptadecanoyl-lipoteichoic acid synthesis n=24 unlinked D-alanine substituted | 24 D-alanine + 24 ATP + Isoheptadecanoyllipoteichoic acid (n=24), linked, unsubstituted => 24 AMP + 24 H2O + Isoheptadecanoyllipoteichoic acid (n=24), linked, D-alanine substituted + 24 Diphosphate | cytosol | - | g.29656.CDS.606 | -
TECA5SI17: isoheptadecanoyl-lipoteichoic acid synthesis (n=24), linked, N-acetylglucosamine substituted | Isoheptadecanoyllipoteichoic acid (n=24), linked, unsubstituted + 24 UDP-N-acetyl-alpha-D-glucosamine(2-) <=> 24 H+ + Isoheptadecanoyllipoteichoic acid (n=24), linked, N-acetyl-D-glucosamine + 24 UDP | cytosol | - | unknown gene | -
IPDUDPMG: isopentadecanoyl-UDP-glucosyltransferase (monoglucosyl) | 1,2-Diisopentadecanoyl-sn-glycerol + UDPglucose <=> H+ + Monoglucosyl-1,2 diisopentadecanoylglycerol + UDP | cytosol | - | g.29656.CDS.1195 | -
IPDUDPG: isopentadecanoyl-UDP-glucosyltransferase (diglucosyl) | Monoglucosyl-1,2 diisopentadecanoylglycerol + UDPglucose <=> Diglucosyl-1,2 diisopentadecanoylglycerol + H+ + UDP | cytosol | - | g.29656.CDS.1195 | -
ITDUDPMG: isotetradecanoyl-UDP-glucosyltransferase (monoglucosyl) | 1,2-Diisotetradecanoyl-sn-glycerol + UDPglucose <=> H+ + Monoglucosyl-1,2 diisotetradecanoylglycerol + UDP | cytosol | - | g.29656.CDS.1195 | -
ITDUDPG: isotetradecanoyl-UDP-glucosyltransferase (diglucosyl) | Monoglucosyl-1,2 diisotetradecanoylglycerol + UDPglucose <=> Diglucosyl-1,2 diisotetradecanoylglycerol + H+ + UDP | cytosol | - | g.29656.CDS.1195 | -
IXDUDPMG: isohexadecanoyl-UDP-glucosyltransferase (monoglucosyl) | 1,2-Diisohexadecanoyl-sn-glycerol + UDPglucose <=> H+ + Monoglucosyl-1,2 diisohexadecanoylglycerol + UDP | cytosol | - | g.29656.CDS.1195 | -
IXDUDPG: isohexadecanoyl-UDP-glucosyltransferase (diglucosyl) | Monoglucosyl-1,2 diisohexadecanoylglycerol + UDPglucose <=> Diglucosyl-1,2 diisohexadecanoylglycerol + H+ + UDP | cytosol | - | g.29656.CDS.1195 | -
MUDPMGT: Myristoyl-UDP-glucosyltransferase monoglucosyl | 1,2-Diacyl-sn-glycerol (ditetradecanoyl, n-C14:0) + UDPglucose <=> H+ + Monoglucosyl-1,2 dimyristoylglycerol + UDP | cytosol | - | g.29656.CDS.1195 | -
MUDPDGT: Myristoyl-UDP-glucosyltransferase diglucosyl | Monoglucosyl-1,2 dimyristoylglycerol + UDPglucose <=> Diglucosyl-1,2 dimyristoylglycerol + H+ + UDP | cytosol | - | g.29656.CDS.1195 | -
PGAMT: phosphoglucosamine mutase | D-Glucosamine 1-phosphate <=> D-Glucosamine 6-phosphate | cytosol | 5.4.2.10 | 1122950.3.peg.98 | -
PUDPMGT: Palmitoyl-UDP-glucosyltransferase monoglucosyl | 1,2-Diacyl-sn-glycerol (dihexadecanoyl, n-C16:0) + UDPglucose <=> H+ + Monoglucosyl-1,2 dipalmitoylglycerol + UDP | cytosol | - | g.29656.CDS.1195 | -
PUDPDGT: Palmitoyl-UDP-glucosyltransferase diglucosyl | Monoglucosyl-1,2 dipalmitoylglycerol + UDPglucose <=> Diglucosyl-1,2 dipalmitoylglycerol + H+ + UDP | cytosol | - | g.29656.CDS.1195 | -
SGAT: Stearoyl-glycerol-3-phosphate O-acyltransferase | Glycerol 3-phosphate + Stearoyl-CoA (n-C18:0CoA) => 1-octadecanoyl-sn-glycerol 3-phosphate + CoA | cytosol | - | g.29656.CDS.77 and g.29656.CDS.1272 | -
SUDPMGT: Stearoyl-UDP-glucosyltransferase monoglucosyl | 1,2-Diacyl-sn-glycerol (dioctadecanoyl, n-C18:0) + UDPglucose => H+ + Monoglucosyl-1,2 distearoylglycerol + UDP | cytosol | - | g.29656.CDS.1195 | -
SUDPDGT: Stearoyl-UDP-glucosyltransferase diglucosyl | Monoglucosyl-1,2 distearoylglycerol + UDPglucose => Diglucosyl-1,2 distearoylglycerol + H+ + UDP | cytosol | - | g.29656.CDS.1195 | -
TECA1S180: stearoyl-lipoteichoic acid synthesis (n=24), linked, unsubstituted | 24 CDPglycerol + Diglucosyl-1,2 distearoylglycerol <=> 24 CMP + 24 H+ + Stearoyllipoteichoic acid (n=24), linked, unsubstituted | cytosol | - | unknown gene | -
TECA2S180: Stearoyl-lipoteichoic acsd synthesis n=24 linked glucose substituted | Stearoyllipoteichoic acid (n=24), linked, unsubstituted + 24 UDPglucose <=> 24 H+ + Stearoyllipoteichoic acid (n=24), linked, glucose substituted + 24 UDP | cytosol | - | unknown gene | -
TECA3S180: Stearoyl-lipoteichoic acid synthesis n=24 unlinked D-alanine substituted | 24 D-alanine + 24 ATP + Stearoyllipoteichoic acid (n=24), linked, unsubstituted => 24 AMP + 24 H2O + 24 Diphosphate + Stearoyllipoteichoic acid (n=24), linked, D-alanine substituted | cytosol | - | g.29656.CDS.606 | -
TECA5S180: stearoyl-lipoteichoic acid synthesis (n=24), linked, N-acetylglucosamine substituted | Stearoyllipoteichoic acid (n=24), linked, unsubstituted + 24 UDP-N-acetyl-alpha-D-glucosamine(2-) <=> 24 H+ + Stearoyllipoteichoic acid (n=24), linked, N-acetyl-D-glucosamine + 24 UDP | cytosol | - | unknown gene | -
TDG3PACT: Tetradecanoyl-CoA(myristoyl)-glycerol-3-phosphate O-acyltransferase | Glycerol 3-phosphate + Tetradecanoyl-CoA (n-C14:0CoA) <=> 1-tetradecanoyl-sn-glycerol 3-phosphate + CoA | cytosol | - | g.29656.CDS.77 and g.29656.CDS.1272 | -
TECA1SAI17: anteisoheptadecanoyl-lipoteichoic acid synthesis (n=24), linked, unsubstituted | 24 CDPglycerol + Diglucosyl-1,2 dianteisoheptadecanoylglycerol <=> Anteisoheptadecanoyllipoteichoic acid (n=24), linked, unsubstituted + 24 CMP + 24 H+ | cytosol | - | unknown gene | -
TECA2SAI17: Anteisoheptadecanoyl-lipoteichoic acid synthesis n=24 linked glucose substituted | Anteisoheptadecanoyllipoteichoic acid (n=24), linked, unsubstituted + 24 UDPglucose <=> Anteisoheptadecanoyllipoteichoic acid (n=24), linked, glucose substituted + 24 H+ + 24 UDP | cytosol | - | unknown gene | -
TECA3SAI17: Anteisoheptadecanoyl-lipoteichoic acid synthesis n=24 unlinked D-alanine substituted | Anteisoheptadecanoyllipoteichoic acid (n=24), linked, unsubstituted + 24 D-alanine + 24 ATP => Anteisoheptadecanoyllipoteichoic acid (n=24), linked, D-alanine substituted + 24 AMP + 24 H2O + 24 Diphosphate | cytosol | - | g.29656.CDS.606 | -
TECA5SAI17: anteisoheptadecanoyl-lipoteichoic acid synthesis (n=24), linked, N-acetylglucosamine substituted | Anteisoheptadecanoyllipoteichoic acid (n=24), linked, unsubstituted + 24 UDP-N-acetyl-alpha-D-glucosamine(2-) <=> Anteisoheptadecanoyllipoteichoic acid (n=24), linked, N-acetyl-D-glucosamine + 24 H+ + 24 UDP | cytosol | - | unknown gene | -
TECA3S140: Myristoyl-lipoteichoic acid synthesis n=24 unlinked D-alanine substituted | 24 D-alanine + 24 ATP + Myristoyllipoteichoic acid (n=24), linked, unsubstituted => 24 AMP + 24 H2O + Myristoyllipoteichoic acid (n=24), linked, D-alanine substituted + 24 Diphosphate | cytosol | - | g.29656.CDS.606 | -
TECA3S160: Palmitoyl-lipoteichoic acid synthesis n=24 unlinked D-alanine substituted | 24 D-alanine + 24 ATP + Palmitoyllipoteichoic acid (n=24), linked, unsubstituted => 24 AMP + 24 H2O + Palmitoyllipoteichoic acid (n=24), linked, D-alanine substituted + 24 Diphosphate | cytosol | - | g.29656.CDS.606 | -
TECA3SAI15: Anteisopentadecanoyl-lipoteichoic acid synthesis n=24 unlinked D-alanine substituted | Anteisopentadecanoyllipoteichoic acid (n=24), linked, unsubstituted + 24 D-alanine + 24 ATP => Anteisopentadecanoyllipoteichoic acid (n=24), linked, D-alanine substituted + 24 AMP + 24 H2O + 24 Diphosphate | cytosol | - | g.29656.CDS.606 | -
TECA3SI14: Isotetradecanoyl-lipoteichoic acid synthesis n=24 unlinked D-alanine substituted | 24 D-alanine + 24 ATP + Isotetradecanoyllipoteichoic acid (n=24), linked, unsubstituted => 24 AMP + 24 H2O + Isotetradecanoyllipoteichoic acid (n=24), linked, D-alanine substituted + 24 Diphosphate | cytosol | - | g.29656.CDS.606 | -
TECA3SI15: Isopentadecanoyl-lipoteichoic acid synthesis n=24 unlinked D-alanine substituted | 24 D-alanine + 24 ATP + Isopentadecanoyllipoteichoic acid (n=24), linked, unsubstituted => 24 AMP + 24 H2O + Isopentadecanoyllipoteichoic acid (n=24), linked, D-alanine substituted + 24 Diphosphate | cytosol | - | g.29656.CDS.606 | -
TECA3SI16: Isohexadecanoyl-lipoteichoic acid synthesis n=24 unlinked D-alanine substituted | 24 D-alanine + 24 ATP + Isohexadecanoyllipoteichoic acid (n=24), linked, unsubstituted => 24 AMP + 24 H2O + Isohexadecanoyllipoteichoic acid (n=24), linked, D-alanine substituted + 24 Diphosphate | cytosol | - | g.29656.CDS.606 | -
UAPGR: UDP-N-acetylenolpyruvoylglucosamine reductase | H+ + NADPH + UDP-N-acetyl-3-O-(1-carboxyvinyl)-D-glucosamine => NADP+ + UDP-N-acetylmuramate | cytosol | 1.3.1.98 | g.29656.CDS.105 | -
UAMAS: UDP-N-acetylmuramoyl-L-alanine synthetase | L-alanine + ATP + UDP-N-acetylmuramate => ADP + H+ + phosphate + UDP-N-acetylmuramoyl-L-alanine | cytosol | 6.3.2.8 | g.29656.CDS.465 | -
UAMAGS: UDP-N-acetylmuramoyl-L-alanyl-D-glutamate synthetase | ATP + D-Glutamate + UDP-N-acetylmuramoyl-L-alanine => ADP + H+ + phosphate + UDP-N-acetylmuramoyl-L-alanyl-D-glutamate | cytosol | 6.3.2.9 | g.29656.CDS.1916 | -
UAAGDS: UDP-N-acetylmuramoyl-L-alanyl-D-glutamyl-meso-2,6-diaminopimelate synthetase | meso-2,6-Diaminoheptanedioate + ATP + UDP-N-acetylmuramoyl-L-alanyl-D-glutamate => ADP + H+ + phosphate + UDP-N-acetylmuramoyl-L-alanyl-D-gamma-glutamyl-meso-2,6-diaminopimelate | cytosol | 6.3.2.13 | g.29656.CDS.1067 | -
UGMDDS: UDP-N-acetylmuramoyl-L-alanyl-D-glutamyl-meso-2,6-diaminopimeloyl-D-alanyl-D-alanine synthetase | D-Alanyl-D-alanine + ATP + UDP-N-acetylmuramoyl-L-alanyl-D-gamma-glutamyl-meso-2,6-diaminopimelate => ADP + H+ + phosphate + UDP-N-acetylmuramoyl-L-alanyl-D-glutamyl-meso-2,6-diaminopimeloyl-D-alanyl-D-alanine | cytosol | 6.3.2.10 | g.29656.CDS.1727 | -
UDCPDPS: Undecaprenyl diphosphate synthase | Farnesyl diphosphate + 8 Isopentenyl diphosphate => 8 Diphosphate + Undecaprenyl diphosphate | cytosol | 2.5.1, 2.5.1.31, 2.5.1. | unknown gene | -

Genes: g.29656.CDS.606, g.29656.CDS.919, g.29656.CDS.30, g.29656.CDS.240, g.29656.CDS.1414, g.29656.CDS.1647, g.29656.CDS.773, 1122950.3.peg.1077, g.29656.CDS.77, g.29656.CDS.1272, g.29656.CDS.1195, g.29656.CDS.1042, g.29656.CDS.1526, g.29656.CDS.445, 1122950.3.peg.98, g.29656.CDS.471, g.29656.CDS.296, g.29656.CDS.1067, g.29656.CDS.1629, g.29656.CDS.1916, g.29656.CDS.465, g.29656.CDS.105, g.29656.CDS.1157, g.29656.CDS.1727